Lipopolysaccharide biosynthesis - Klebsiella michiganensis KCTC 1686
KEGG pathway kox00540
Organism: Klebsiella michiganensis KCTC 1686 (Prokaryotes > Bacteria > Enterobacteria > Klebsiella)
Projected from a reference pathway through KEGG orthologs, so not all of it need apply to this organism.
Class: Metabolism > Glycan biosynthesis and metabolism

KDO2-lipid A biosynthesis, Raetz pathway, LpxL-LpxM type (module M00060, complete in this genome)
Step 1: UDP-N-acetyl-alpha-D-glucosamine => UDP-3-O-(3-hydroxytetradecanoyl)-N-acetylglucosamine. (3R)-3-Hydroxytetradecanoyl-[acyl-carrier protein] + UDP-N-acetyl-alpha-D-glucosamine <=> Acyl-carrier protein + UDP-3-O-(3-hydroxytetradecanoyl)-N-acetylglucosamine (R04567, EC 2.3.1.129). Catalysed by UDP-N-acetylglucosamine acyltransferase: KOX_11505.
Step 2: UDP-3-O-(3-hydroxytetradecanoyl)-N-acetylglucosamine => UDP-3-O-(3-hydroxytetradecanoyl)-D-glucosamine. UDP-3-O-(3-hydroxytetradecanoyl)-N-acetylglucosamine + H2O <=> UDP-3-O-(3-hydroxytetradecanoyl)-D-glucosamine + Acetate (R04587, EC 3.5.1.108). Catalysed by UDP-3-O-[3-hydroxymyristoyl] N-acetylglucosamine deacetylase: lpxC (KOX_10955).
Step 3: UDP-3-O-(3-hydroxytetradecanoyl)-D-glucosamine => UDP-2,3-bis(3-hydroxytetradecanoyl)glucosamine. UDP-3-O-(3-hydroxytetradecanoyl)-D-glucosamine + (3R)-3-Hydroxytetradecanoyl-[acyl-carrier protein] <=> UDP-2,3-bis(3-hydroxytetradecanoyl)glucosamine + Acyl-carrier protein (R04550, EC 2.3.1.191). Catalysed by UDP-3-O-[3-hydroxymyristoyl] glucosamine N-acyltransferase: lpxD (KOX_11495).
Step 4: UDP-2,3-bis(3-hydroxytetradecanoyl)glucosamine => Lipid X. UDP-2,3-bis(3-hydroxytetradecanoyl)glucosamine + H2O <=> UMP + Lipid X (R04549, EC 3.6.1.54). Catalysed by UDP-2,3-diacylglucosamine hydrolase: KOX_13205.
Step 5: UDP-2,3-bis(3-hydroxytetradecanoyl)glucosamine + Lipid X => Lipid A disaccharide. UDP-2,3-bis(3-hydroxytetradecanoyl)glucosamine + Lipid X <=> UDP + Lipid A disaccharide (R04606, EC 2.4.1.182). Catalysed by lipid-A-disaccharide synthase: lpxB (KOX_11510).
Step 6: Lipid A disaccharide => 2,3,2'3'-Tetrakis(3-hydroxytetradecanoyl)-D-glucosaminyl-1,6-beta-D-glucosamine 1,4'-bisphosphate. ATP + Lipid A disaccharide <=> ADP + 2,3,2'3'-Tetrakis(3-hydroxytetradecanoyl)-D-glucosaminyl-1,6-beta-D-glucosamine 1,4'-bisphosphate (R04657, EC 2.7.1.130). Catalysed by tetraacyldisaccharide 4'-kinase: lpxK (KOX_16030).
Step 7: 2,3,2'3'-Tetrakis(3-hydroxytetradecanoyl)-D-glucosaminyl-1,6-beta-D-glucosamine 1,4'-bisphosphate => 3-Deoxy-D-manno-octulosonyl-lipid IV(A). 2,3,2'3'-Tetrakis(3-hydroxytetradecanoyl)-D-glucosaminyl-1,6-beta-D-glucosamine 1,4'-bisphosphate + CMP-3-deoxy-D-manno-octulosonate <=> 3-Deoxy-D-manno-octulosonyl-lipid IV(A) + CMP (R04658, EC 2.4.99.12). Catalysed by 3-deoxy-D-manno-octulosonic-acid transferase: KOX_05915.
Step 8: 3-Deoxy-D-manno-octulosonyl-lipid IV(A) => KDO2-lipid IVA. 3-Deoxy-D-manno-octulosonyl-lipid IV(A) + CMP-3-deoxy-D-manno-octulosonate <=> KDO2-lipid IVA + CMP (R05074, EC 2.4.99.13). Catalysed by 3-deoxy-D-manno-octulosonic-acid transferase: KOX_05915.
Step 9: KDO2-lipid IVA => Lauroyl-KDO2-lipid IV(A). Dodecanoyl-[acyl-carrier protein] + KDO2-lipid IVA <=> Lauroyl-KDO2-lipid IV(A) + Acyl-carrier protein (R05146, EC 2.3.1.241). Catalysed by Kdo2-lipid IVA lauroyltransferase/acyltransferase: KOX_17165.
Step 10: Lauroyl-KDO2-lipid IV(A) => KDO2-lipid A. Tetradecanoyl-[acp] + Lauroyl-KDO2-lipid IV(A) <=> KDO2-lipid A + Acyl-carrier protein (R05075, EC 2.3.1.243). Catalysed by lauroyl-Kdo2-lipid IVA myristoyltransferase: KOX_23895.

Further reactions
- 1-Dephospho-KDO2-lipid A => 1-PEtN-KDO2-lipid A. Phosphatidylethanolamine + 1-Dephospho-KDO2-lipid A <=> Diacylglycerol + 1-PEtN-KDO2-lipid A (R12202, EC 2.7.8.43). Catalysed by lipid A ethanolaminephosphotransferase: KOX_14960.
- Undecaprenyl phosphate alpha-L-Ara4N + 2,3,2'3'-Tetrakis(3-hydroxytetradecanoyl)-D-glucosaminyl-1,6-beta-D-glucosamine 1,4'-bisphosphate => Lipid IIA. Undecaprenyl phosphate alpha-L-Ara4N + 2,3,2'3'-Tetrakis(3-hydroxytetradecanoyl)-D-glucosaminyl-1,6-beta-D-glucosamine 1,4'-bisphosphate <=> Lipid IIA + di-trans,poly-cis-Undecaprenyl phosphate (R09773, EC 2.4.2.43). Catalysed by 4-amino-4-deoxy-L-arabinose transferase: arnT (KOX_05060).
- Lipid IIA => Lipid IIB. Palmitoylphosphatidylcholine + Lipid IIA <=> 2-Acyl-sn-glycero-3-phosphocholine + Lipid IIB (R12206, EC 2.3.1.251). Catalysed by lipid IVA palmitoyltransferase: pagP (KOX_24295), pagP (KOX_14170).
- 2,3,2'3'-Tetrakis(3-hydroxytetradecanoyl)-D-glucosaminyl-1,6-beta-D-glucosamine 1,4'-bisphosphate => Lipid IVB. Palmitoylphosphatidylcholine + 2,3,2'3'-Tetrakis(3-hydroxytetradecanoyl)-D-glucosaminyl-1,6-beta-D-glucosamine 1,4'-bisphosphate <=> 2-Acyl-sn-glycero-3-phosphocholine + Lipid IVB (R12187, EC 2.3.1.251). Catalysed by lipid IVA palmitoyltransferase: pagP.
- Undecaprenyl phosphate alpha-L-Ara4N + Lipid IVB => Lipid IIB. Undecaprenyl phosphate alpha-L-Ara4N + Lipid IVB <=> Lipid IIB + di-trans,poly-cis-Undecaprenyl phosphate (R12207, EC 2.4.2.43). Catalysed by 4-amino-4-deoxy-L-arabinose transferase: arnT.
- Deacyl-lipid IVA => Deacyl-lipid IVB. Palmitoylphosphatidylcholine + Deacyl-lipid IVA <=> 2-Acyl-sn-glycero-3-phosphocholine + Deacyl-lipid IVB (R12200, EC 2.3.1.251). Catalysed by lipid IVA palmitoyltransferase: pagP.
- KDO2-lipid IVA => (9Z)-Hexadec-9-enoyl-KDO2-lipid IV(A). Hexadecenoyl-[acyl-carrier protein] + KDO2-lipid IVA <=> (9Z)-Hexadec-9-enoyl-KDO2-lipid IV(A) + Acyl-carrier protein (R10906, EC 2.3.1.242). Catalysed by KDO2-lipid IV(A) palmitoleoyltransferase: KOX_02260, KOX_17880.
- (9Z)-Hexadec-9-enoyl-KDO2-lipid IV(A) => Palmitoleoyl-myristoyl-KDO2-lipid A. Tetradecanoyl-[acp] + (9Z)-Hexadec-9-enoyl-KDO2-lipid IV(A) <=> Palmitoleoyl-myristoyl-KDO2-lipid A + Acyl-carrier protein (R12197, EC 2.3.1.243). Catalysed by lauroyl-Kdo2-lipid IVA myristoyltransferase: KOX_23895.
- Undecaprenyl phosphate alpha-L-Ara4N + KDO2-lipid A => alpha-Kdo-(2->4)-alpha-Kdo-(2->6)-[4-P-L-Ara4N]-lipid A. KDO2-lipid A + Undecaprenyl phosphate alpha-L-Ara4N <=> alpha-Kdo-(2->4)-alpha-Kdo-(2->6)-[4-P-L-Ara4N]-lipid A + di-trans,poly-cis-Undecaprenyl phosphate (R09781, EC 2.4.2.43). Catalysed by 4-amino-4-deoxy-L-arabinose transferase: arnT.
- KDO2-lipid A => KDO2-lipid A 1-diphosphate. di-trans,poly-cis-Undecaprenyl diphosphate + KDO2-lipid A <=> di-trans,poly-cis-Undecaprenyl phosphate + KDO2-lipid A 1-diphosphate (R11186, EC 2.7.4.29). Catalysed by Kdo2-lipid A phosphotransferase: KOX_25850.
- KDO2-lipid A => PEtN-KDO2-lipid A. Phosphatidylethanolamine + KDO2-lipid A <=> 1,2-Diacyl-sn-glycerol + PEtN-KDO2-lipid A (R11204, EC 2.7.8.42). Catalysed by KDO II ethanolaminephosphotransferase: KOX_05505.
- KDO2-lipid A => KDO2-lipid A 1-(2-aminoethyl diphosphate). Phosphatidylethanolamine + KDO2-lipid A <=> Diacylglycerol + KDO2-lipid A 1-(2-aminoethyl diphosphate) (R11555, EC 2.7.8.43). Catalysed by lipid A ethanolaminephosphotransferase: KOX_14960.
- KDO2-lipid A 1-(2-aminoethyl diphosphate) => KDO2-lipid A 1,4'-bis(2-aminoethyl diphosphate). Phosphatidylethanolamine + KDO2-lipid A 1-(2-aminoethyl diphosphate) <=> Diacylglycerol + KDO2-lipid A 1,4'-bis(2-aminoethyl diphosphate) (R11557, EC 2.7.8.43). Catalysed by lipid A ethanolaminephosphotransferase: KOX_14960.
- KDO2-lipid A => C16-KDO2-lipid A. Palmitoylphosphatidylcholine + KDO2-lipid A <=> 2-Acyl-sn-glycero-3-phosphocholine + C16-KDO2-lipid A (R12211, EC 2.3.1.251). Catalysed by lipid IVA palmitoyltransferase: pagP.
- D-Arabinose 5-phosphate => 3-Deoxy-D-manno-octulosonate 8-phosphate. 3-Deoxy-D-manno-octulosonate 8-phosphate + Orthophosphate <=> Phosphoenolpyruvate + D-Arabinose 5-phosphate + H2O (R03254, EC 2.5.1.55). Catalysed by 2-dehydro-3-deoxyphosphooctonate aldolase (KDO 8-P synthase): KOX_23165.
- 3-Deoxy-D-manno-octulosonate 8-phosphate => 3-Deoxy-D-manno-octulosonate. 3-Deoxy-D-manno-octulosonate 8-phosphate + H2O <=> 3-Deoxy-D-manno-octulosonate + Orthophosphate (R03350, EC 3.1.3.45). Catalysed by 3-deoxy-D-manno-octulosonate 8-phosphate phosphatase (KDO 8-P phosphatase): KOX_03795.
- 3-Deoxy-D-manno-octulosonate => CMP-3-deoxy-D-manno-octulosonate. CTP + 3-Deoxy-D-manno-octulosonate <=> Diphosphate + CMP-3-deoxy-D-manno-octulosonate (R03351, EC 2.7.7.38). Catalysed by 3-deoxy-manno-octulosonate cytidylyltransferase (CMP-KDO synthetase): KOX_16045.
- Sedoheptulose 7-phosphate <=> D-glycero-beta-D-manno-Heptose 7-phosphate (R05645, EC 5.3.1.28). Catalysed by D-sedoheptulose 7-phosphate isomerase: gmhA (KOX_11680).
- D-glycero-beta-D-manno-Heptose 7-phosphate => D-glycero-beta-D-manno-Heptose 1,7-bisphosphate. ATP + D-glycero-beta-D-manno-Heptose 7-phosphate <=> ADP + D-glycero-beta-D-manno-Heptose 1,7-bisphosphate (R05646, EC 2.7.1.167). Catalysed by D-beta-D-heptose 7-phosphate kinase / D-beta-D-heptose 1-phosphate adenosyltransferase: KOX_03040.
- D-glycero-beta-D-manno-Heptose 1,7-bisphosphate => D-glycero-beta-D-manno-Heptose 1-phosphate. D-glycero-beta-D-manno-Heptose 1,7-bisphosphate + H2O <=> D-glycero-beta-D-manno-Heptose 1-phosphate + Orthophosphate (R05647, EC 3.1.3.82). Catalysed by D-glycero-D-manno-heptose 1,7-bisphosphate phosphatase: KOX_11610.
- D-glycero-beta-D-manno-Heptose 1-phosphate => ADP-D-glycero-beta-D-manno-heptose. ATP + D-glycero-beta-D-manno-Heptose 1-phosphate <=> Diphosphate + ADP-D-glycero-beta-D-manno-heptose (R05644, EC 2.7.7.70). Catalysed by D-beta-D-heptose 7-phosphate kinase / D-beta-D-heptose 1-phosphate adenosyltransferase: KOX_03040.
- ADP-D-glycero-beta-D-manno-heptose <=> ADP-L-glycero-beta-D-manno-heptose (R05176, EC 5.1.3.20). Catalysed by ADP-L-glycero-D-manno-heptose 6-epimerase: rfaD (KOX_05860).
- Sedoheptulose 7-phosphate <=> D-glycero-alpha-D-manno-Heptose 7-phosphate (R09769, EC 5.3.1.28). Catalysed by D-sedoheptulose 7-phosphate isomerase: gmhA.
- D-glycero-alpha-D-manno-Heptose 1,7-bisphosphate => D-glycero-alpha-D-manno-Heptose 1-phosphate. D-glycero-alpha-D-manno-Heptose 1,7-bisphosphate + H2O <=> D-glycero-alpha-D-manno-Heptose 1-phosphate + Orthophosphate (R09771, EC 3.1.3.83). Catalysed by D-glycero-D-manno-heptose 1,7-bisphosphate phosphatase: KOX_11610.
- Octadecanoyl-[acyl-carrier protein] + H. pylori KDO2-lipid IVA <=> Stearoyl-KDO2-lipid IVA + Acyl-carrier protein (R12193, EC 2.3.1.-). Catalysed by Kdo2-lipid IVA lauroyltransferase/acyltransferase: KOX_17165.
- D-Arabinose 5-phosphate <=> D-Ribulose 5-phosphate (R01530, EC 5.3.1.13). Catalysed by arabinose-5-phosphate isomerase: KOX_03790.
- 3-Deoxy-D-manno-octulosonyl-lipid IV(A) + CMP-3-deoxy-D-manno-octulosonate <=> Di[3-deoxy-D-manno-octulosonyl]-lipid IV(A) + CMP (R06285, EC 2.4.99.13). Catalysed by 3-deoxy-D-manno-octulosonic-acid transferase: KOX_05915.

Other genes on the map
- KOX_05870: ADP-heptose:LPS heptosyl transferase I [K02841; EC 2.4.99.23]
- KOX_05865: ADP-heptose:LPS heptosyltransferase II [K02843; EC 2.4.99.24]
- KOX_05895: lipopolysaccharide heptosyltransferase III [K02849; EC 2.4.99.25]
- KOX_05910: putative glycosyl transferase [K19354; EC 2.4.1.-]
- KOX_05900: glucuronic acid transferase [K02844; EC 2.4.1.-]

Modules complete in this genome
- KDO2-lipid A biosynthesis, Raetz pathway, LpxL-LpxM type (M00060)
